AGORA2 Acinetobacter johnsonii CIP 64 6: Glycerophospholipid metabolism (part 2 of 2)
Organism: Acinetobacter johnsonii CIP 64 6
191 reactions and 58 genes.

reaction | equation | compartment | EC | gene rule | PMID
isotetradecanoyl-CDPdiacylglycerolsn-glycerol-3-phosphate 3-phosphatidyltransferase | CDP-1,2-diisotetradecanoylglycerol (12-methyl-tridecanoyl, iso-C14) + Glycerol 3-phosphate → CMP + H+ + Phosphatidylglycerophosphate (12-methyltridecanoyl, iso-C14) | cytosol | 2.7.8.5 | WP_004692729.1 or F986_RS05060 or F986_RS08900 | -
isotetradecanoyl-Phosphatidylglycerophosphate phosphohydrolase | H2O + Phosphatidylglycerophosphate (12-methyltridecanoyl, iso-C14) → Phosphatidylglycerol (12-methyltridecanoyl, iso-C14) + phosphate | cytosol | 3.1.3.27 | WP_004684286.1 or F986_RS00420 | -
isotetradecanoyl-CDPdiacylglycerol-serine O-phosphatidyltransferase | CDP-1,2-diisotetradecanoylglycerol (12-methyl-tridecanoyl, iso-C14) + L-serine → CMP + H+ + Phosphatidylserine (12-methyl-tridecanoyl, iso-C14) | cytosol | 2.7.8.8 | WP_004691212.1 or F986_RS01040 | -
isotetradecanoyl-phosphatidylserine decarboxylase | H+ + Phosphatidylserine (12-methyl-tridecanoyl, iso-C14) → CO2 + Phosphatidylethanolamine (12-methyl-tridecanoyl, iso-C14) | cytosol | 4.1.1.65 | F986_RS03055 or WP_004691797.1 | -
isopentadecanoyl-glycerol-3-phosphate O-acyltransferase | Glycerol 3-phosphate + H+ + fa3coa,Iso-C15:0 CoA Isopentadecanoyl-CoA → 1-isopentadecanoyl-sn-glycerol 3-phosphate (13-methyl-tetradecanoyl, iso-C15) + CoA | cytosol | 2.3.1.15 | F986_RS01450 | -
isopentadecanoyl-1-acylglycerol-3-phosphate O-acyltransferase | 1-isopentadecanoyl-sn-glycerol 3-phosphate (13-methyl-tetradecanoyl, iso-C15) + fa3coa,Iso-C15:0 CoA Isopentadecanoyl-CoA → CoA + H+ + 1,2-diisopentadecanoyl-sn-glycerol 3-phosphate (13-methyl-tetradecanoyl, iso-C15) | cytosol | 2.3.1.51 | F986_RS11140 or F986_RS09980 or F986_RS08920 | -
isopentadecanoyl-phosphatidate cytidylyltransferase | CTP + H+ + 1,2-diisopentadecanoyl-sn-glycerol 3-phosphate (13-methyl-tetradecanoyl, iso-C15) → CDP-1,2-diisopentadecanoylglycerol (13-methyl-tetradecanoyl, iso-C15) + Diphosphate | cytosol | 2.7.7.41 | F986_RS08925 or F986_RS15095 | -
isopentadecanoyl-CDPdiacylglycerolsn-glycerol-3-phosphate 3-phosphatidyltransferase | CDP-1,2-diisopentadecanoylglycerol (13-methyl-tetradecanoyl, iso-C15) + Glycerol 3-phosphate → CMP + H+ + Phosphatidylglycerophosphate (13-methyltetradecanoyl, iso-C15) | cytosol | 2.7.8.5 | WP_004692729.1 or F986_RS05060 or F986_RS08900 | -
isopentadecanoyl-Phosphatidylglycerophosphate phosphohydrolase | H2O + Phosphatidylglycerophosphate (13-methyltetradecanoyl, iso-C15) → Phosphatidylglycerol (13-methyltetradecanoyl, iso-C15) + phosphate | cytosol | 3.1.3.27 | WP_004684286.1 or F986_RS00420 | -
isopentadecanoyl-CDPdiacylglycerol-serine O-phosphatidyltransferase | CDP-1,2-diisopentadecanoylglycerol (13-methyl-tetradecanoyl, iso-C15) + L-serine → CMP + H+ + Phosphatidylserine (13-methyl-tetradecanoyl, iso-C15) | cytosol | 2.7.8.8 | WP_004691212.1 or F986_RS01040 | -
isopentadecanoyl-phosphatidylserine decarboxylase | H+ + Phosphatidylserine (13-methyl-tetradecanoyl, iso-C15) → CO2 + Phosphatidylethanolamine (13-methyl-tetradecanoyl, iso-C15) | cytosol | 4.1.1.65 | F986_RS03055 or WP_004691797.1 | -
isohexadecanoyl-glycerol-3-phosphate O-acyltransferase | Glycerol 3-phosphate + H+ + fa6coa,Iso-C16:0 CoA Isohexadecanoyl-CoA → 1-isohexadecanoyl-sn-glycerol 3-phosphate (14-methyl-pentadecanoyl, iso-C16) + CoA | cytosol | 2.3.1.15 | F986_RS01450 | -
isohexadecanoyl-1-acylglycerol-3-phosphate O-acyltransferase | 1-isohexadecanoyl-sn-glycerol 3-phosphate (14-methyl-pentadecanoyl, iso-C16) + fa6coa,Iso-C16:0 CoA Isohexadecanoyl-CoA → CoA + H+ + 1,2-diisohexadecanoyl-sn-glycerol 3-phosphate (14-methyl-pentadecanoyl, iso-C16) | cytosol | 2.3.1.51 | F986_RS08920 or F986_RS09980 or F986_RS11140 | -
isohexadecanoyl-phosphatidate cytidylyltransferase | CTP + H+ + 1,2-diisohexadecanoyl-sn-glycerol 3-phosphate (14-methyl-pentadecanoyl, iso-C16) → CDP-1,2-diisohexadecanoylglycerol (14-methyl-pentadecanoyl, iso-C16) + Diphosphate | cytosol | 2.7.7.41 | F986_RS08925 or F986_RS15095 | -
isohexadecanoyl-CDPdiacylglycerolsn-glycerol-3-phosphate 3-phosphatidyltransferase | CDP-1,2-diisohexadecanoylglycerol (14-methyl-pentadecanoyl, iso-C16) + Glycerol 3-phosphate → CMP + H+ + Phosphatidylglycerophosphate (14-methylpentadecanoyl, iso-C16) | cytosol | 2.7.8.5 | F986_RS08900 or F986_RS05060 or WP_004692729.1 | -
isohexadecanoyl-Phosphatidylglycerophosphate phosphohydrolase | H2O + Phosphatidylglycerophosphate (14-methylpentadecanoyl, iso-C16) → Phosphatidylglycerol (14-methylpentadecanoyl, iso-C16) + phosphate | cytosol | 3.1.3.27 | WP_004684286.1 or F986_RS00420 | -
isohexadecanoyl-CDPdiacylglycerol-serine O-phosphatidyltransferase | CDP-1,2-diisohexadecanoylglycerol (14-methyl-pentadecanoyl, iso-C16) + L-serine → CMP + H+ + Phosphatidylserine (14-methyl-pentadecanoyl, iso-C16) | cytosol | 2.7.8.8 | F986_RS01040 or WP_004691212.1 | -
isohexadecanoyl-phosphatidylserine decarboxylase | H+ + Phosphatidylserine (14-methyl-pentadecanoyl, iso-C16) → CO2 + Phosphatidylethanolamine (14-methyl-pentadecanoyl, iso-C16) | cytosol | 4.1.1.65 | F986_RS03055 or WP_004691797.1 | -
isoheptadecanoyl-glycerol-3-phosphate O-acyltransferase | Glycerol 3-phosphate + fa11coa, Iso-C17:0 CoA Isoheptadecanoyl-CoA → 1-isoheptadecanoyl-sn-glycerol 3-phosphate (15-methyl-hexadecanoyl, iso-C17) + CoA | cytosol | 2.3.1.15 | F986_RS01450 | -
isoheptadecanoyl-1-acylglycerol-3-phosphate O-acyltransferase | 1-isoheptadecanoyl-sn-glycerol 3-phosphate (15-methyl-hexadecanoyl, iso-C17) + fa11coa, Iso-C17:0 CoA Isoheptadecanoyl-CoA → CoA + 1,2-diisoheptadecanoyl-sn-glycerol 3-phosphate (15-methyl-hexadecanoyl, iso-C17) | cytosol | 2.3.1.51 | F986_RS08920 or F986_RS11140 or F986_RS09980 | -
isoheptadecanoyl-phosphatidate cytidylyltransferase | CTP + H+ + 1,2-diisoheptadecanoyl-sn-glycerol 3-phosphate (15-methyl-hexadecanoyl, iso-C17) → CDP-1,2-diisoheptadecanoylglycerol (15-methyl-hexadecanoyl, iso-C17) + Diphosphate | cytosol | 2.7.7.41 | F986_RS15095 or F986_RS08925 | -
isoheptadecanoyl-CDPdiacylglycerolsn-glycerol-3-phosphate 3-phosphatidyltransferase | CDP-1,2-diisoheptadecanoylglycerol (15-methyl-hexadecanoyl, iso-C17) + Glycerol 3-phosphate → CMP + H+ + Phosphatidylglycerophosphate (15-methyl-hexadecanoyl, iso-C17) | cytosol | 2.7.8.5 | F986_RS05060 or F986_RS08900 or WP_004692729.1 | -
isoheptadecanoyl-Phosphatidylglycerophosphate phosphohydrolase | H2O + Phosphatidylglycerophosphate (15-methyl-hexadecanoyl, iso-C17) → Phosphatidylglycerol (15-methyl-hexadecanoyl, iso-C17) + phosphate | cytosol | 3.1.3.27 | F986_RS00420 or WP_004684286.1 | -
isoheptadecanoyl-CDPdiacylglycerol-serine O-phosphatidyltransferase | CDP-1,2-diisoheptadecanoylglycerol (15-methyl-hexadecanoyl, iso-C17) + L-serine → CMP + H+ + Phosphatidylserine (15-methyl-hexadecanoyl, iso-C17) | cytosol | 2.7.8.8 | WP_004691212.1 or F986_RS01040 | -
isoheptadecanoyl-phosphatidylserine decarboxylase | H+ + Phosphatidylserine (15-methyl-hexadecanoyl, iso-C17) → CO2 + Phosphatidylethanolamine (15-methyl-hexadecanoyl, iso-C17) | cytosol | 4.1.1.65 | F986_RS03055 or WP_004691797.1 | -
Glycerol-3-Phosphate Dehydrogenase (NAD) | Glycerol 3-phosphate + NAD+ ⇌ Dihydroxyacetone phosphate + H+ + NADH | cytosol | 1.1.1.94 | F986_RS14325 or F986_RS14325 | -
Alkaline Phosphatase | Dihydroxyacetone phosphate + H2O → glycerone + phosphate | cytosol | 3.1.3.1 | WP_026056455.1 or WP_004694259.1 or F986_RS05700 or WP_004694257.1 or F986_RS09045 or F986_RS09050 or F986_RS04160 | -
glycerol-3-phosphate dehydrogenase (NADP) | Glycerol 3-phosphate + NADP+ → Dihydroxyacetone phosphate + H+ + NADPH | cytosol | 1.1.1.94 | F986_RS14325 or F986_RS14325 | -
glycerol-3-phosphate dehydrogenase (ubiquinone-8) | Glycerol 3-phosphate + Ubiquinone-8 → Dihydroxyacetone phosphate + Ubiquinol-8 | cytosol | 1.1.99.5 | WP_004694343.1 or WP_004696260.1 | -
glycerol-3-phosphate dehydrogenase (menaquinone-8) | Glycerol 3-phosphate + Menaquinone 8 → Dihydroxyacetone phosphate + Menaquinol 8 | cytosol | 1.1.99.5 | F986_RS09270 | -
glycerol-3-phosphate dehydrogenase (demethylmenaquinone-8) | 2-Demethylmenaquinone 8 + Glycerol 3-phosphate → 2-Demethylmenaquinol 8 + Dihydroxyacetone phosphate | cytosol | 1.1.99.5 | F986_RS09270 | -
glycerol 3 phosphate dehydrogenase FAD irreversible | FAD + Glycerol 3-phosphate → Dihydroxyacetone phosphate + FADH2 | cytosol | - | F986_RS09270 or (WP_004694343.1 or WP_004696260.1) | -
Phosphatidylserine syntase (n-C14:0) | CDP-1,2-ditetradecanoylglycerol + L-serine → CMP + H+ + phosphatidylserine (ditetradecanoyl, n-C14:0) | cytosol | 2.7.8.8 | F986_RS01040 or WP_004691212.1 | -
Phosphatidylserine decarboxylase (n-C14:0) | H+ + phosphatidylserine (ditetradecanoyl, n-C14:0) → CO2 + phosphatidylethanolamine (ditetradecanoyl, n-C14:0) | cytosol | 4.1.1.65 | WP_004691797.1 or F986_RS03055 | -
N-Acyl-L-amino-acid amidohydrolase | N-Acyl-L-amino acid + H2O ⇌ R total + H+ + L-2-Amino acid | cytosol | - | WP_026056444.1 | -
6-carboxyhexanoate-CoA ligase | ATP + CoA + Pimelate → AMP + Pimeloyl-CoA + Diphosphate | cytosol | 6.2.1.14 | - | -
diacylglycerol kinase (n-C12:0) | 1,2-Diacyl-sn-glycerol (didodecanoyl, n-C12:0) + ATP → ADP + H+ + 1,2-didodecanoyl-sn-glycerol 3-phosphate | cytosol | 2.7.1.107 | F986_RS12550 or WP_026056375.1 | -
diacylglycerol kinase (n-C14:0) | 1,2-Diacyl-sn-glycerol (ditetradecanoyl, n-C14:0) + ATP → ADP + H+ + 1,2-ditetradecanoyl-sn-glycerol 3-phosphate | cytosol | 2.7.1.107 | F986_RS12550 or WP_026056375.1 | -
diacylglycerol kinase (n-C14:1) | 1,2-Diacyl-sn-glycerol (ditetradec-7-enoyl, n-C14:1) + ATP → ADP + H+ + 1,2-ditetradec-7-enoyl-sn-glycerol 3-phosphate | cytosol | 2.7.1.107 | F986_RS12550 or WP_026056375.1 | -
diacylglycerol kinase (n-C16:0) | 1,2-Diacyl-sn-glycerol (dihexadecanoyl, n-C16:0) + ATP → ADP + H+ + 1,2-dihexadecanoyl-sn-glycerol 3-phosphate | cytosol | 2.7.1.107 | F986_RS12550 or WP_026056375.1 | -
diacylglycerol kinase (n-C16:1) | 1,2-Diacyl-sn-glycerol (dihexadec-9-enoyl, n-C16:1) + ATP → ADP + H+ + 1,2-dihexadec-9-enoyl-sn-glycerol 3-phosphate | cytosol | 2.7.1.107 | WP_026056375.1 or F986_RS12550 | -
diacylglycerol kinase (n-C18:0) | 1,2-Diacyl-sn-glycerol (dioctadecanoyl, n-C18:0) + ATP → ADP + H+ + 1,2-dioctadecanoyl-sn-glycerol 3-phosphate | cytosol | 2.7.1.107 | F986_RS12550 or WP_026056375.1 | -
diacylglycerol kinase (n-C18:1) | 1,2-Diacyl-sn-glycerol (dioctadec-11-enoyl, n-C18:1) + ATP → ADP + H+ + 1,2-dioctadec-11-enoyl-sn-glycerol 3-phosphate | cytosol | 2.7.1.107 | WP_026056375.1 or F986_RS12550 | -
Glycerophosphodiester Phosphodiesterase (Glycerophosphocholine) | sn-Glycero-3-phosphocholine + H2O → Choline + Glycerol 3-phosphate + H+ | cytosol | 3.1.4.2, 3.1.4.46 | F986_RS17450 or F986_RS12555 | -
Choline dehydrogenase (NADP) | Choline + NADP+ ⇌ betaine aldehyde + H+ + NADPH | cytosol | - | F986_RS15770 or F986_RS03205 or F986_RS16155 or F986_RS12105 | -
Phosphatidylcholine:Sterol O-Acyltransferase | cholesterol + Phosphatidylcholine → lysophosphatidylcholine + cholesterol ester | cytosol | 2.3.1.43 | F986_RS11640 or WP_004695307.1 | -
Lysolecithin 2,3-acylmutase | 2-Acyl-Sn-Glycero-3-Phosphocholine ⇌ lysophosphatidylcholine | cytosol | - | F986_RS02755 or WP_004691716.1 | -
anteisoheptadecanoyl-Diacylglycerol kinase | 1,2-Dianteisoheptadecanoyl-sn-glycerol + ATP → ADP + H+ + 1,2-dianteisoheptadecanoyl-sn-glycerol 3-phosphate (14-methyl-hexadecanoyl, anteiso-C17) | cytosol | 2.7.1.107 | F986_RS12550 or WP_026056375.1 | -
anteisopentadecanoyl-Diacylglycerol kinase | 1,2-Dianteisopentadecanoyl-sn-glycerol + ATP → ADP + H+ + 1,2-dianteisopentadecanoyl-sn-glycerol 3-phosphate (12-methyl-tetradecanoyl, anteiso-C15) | cytosol | 2.7.1.107 | WP_026056375.1 or F986_RS12550 | -
isoheptadecanoyl-Diacylglycerol kinase | 1,2-Diisoheptadecanoyl-sn-glycerol + ATP → ADP + H+ + 1,2-diisoheptadecanoyl-sn-glycerol 3-phosphate (15-methyl-hexadecanoyl, iso-C17) | cytosol | 2.7.1.107 | F986_RS12550 or WP_026056375.1 | -
isohexadecanoyl-Diacylglycerol kinase | 1,2-Diisohexadecanoyl-sn-glycerol + ATP → ADP + H+ + 1,2-diisohexadecanoyl-sn-glycerol 3-phosphate (14-methyl-pentadecanoyl, iso-C16) | cytosol | 2.7.1.107 | WP_026056375.1 or F986_RS12550 | -
isopentadecanoyl-Diacylglycerol kinase | 1,2-Diisopentadecanoyl-sn-glycerol + ATP → ADP + H+ + 1,2-diisopentadecanoyl-sn-glycerol 3-phosphate (13-methyl-tetradecanoyl, iso-C15) | cytosol | 2.7.1.107 | F986_RS12550 or WP_026056375.1 | -
isotetradecanoyl-Diacylglycerol kinase | 1,2-Diisotetradecanoyl-sn-glycerol + ATP → ADP + H+ + 1,2-diisotetradecanoyl-sn-glycerol 3-phosphate (12-methyl-tridecanoyl, iso-C14) | cytosol | 2.7.1.107 | WP_026056375.1 or F986_RS12550 | -
Lysophospholipase L1 (2-acylglycerophosphoethanolamine, n-C12:0) | 1-Acyl-sn-glycero-3-phosphoethanolamine (n-C12:0) + H2O → laurate + sn-Glycero-3-phosphoethanolamine + H+ | cytosol | 3.1.1.5 | F986_RS13730 or F986_RS15765 or F986_RS16175 or F986_RS12765 or WP_004696940.1 | -
Glycerophosphodiester phosphodiesterase (Glycerophosphoethanolamine) | sn-Glycero-3-phosphoethanolamine + H2O → Ethanolamine + Glycerol 3-phosphate + H+ | cytosol | 3.1.4.46 | F986_RS17450 or F986_RS12555 | -
Lysophospholipase L1 (2-acylglycerophosphoethanolamine, n-C14:0) | 1-Acyl-sn-glycero-3-phosphoethanolamine (n-C14:0) + H2O → sn-Glycero-3-phosphoethanolamine + H+ + tetradecanoate (n-C14:0) | cytosol | 3.1.1.5 | F986_RS16175 or F986_RS15765 or F986_RS13730 or WP_004696940.1 or F986_RS12765 | -
Lysophospholipase L1 (2-acylglycerophosphoethanolamine, n-C14:1) | 1-Acyl-sn-glycero-3-phosphoethanolamine (n-C14:1) + H2O → sn-Glycero-3-phosphoethanolamine + H+ + tetradecenoate (n-C14:1) | cytosol | 3.1.1.5 | WP_004696940.1 or F986_RS12765 or F986_RS16175 or F986_RS13730 or F986_RS15765 | -
Lysophospholipase L1 (2-acylglycerophosphoethanolamine, n-C16:0) | 1-Acyl-sn-glycero-3-phosphoethanolamine (n-C16:0) + H2O → sn-Glycero-3-phosphoethanolamine + H+ + Hexadecanoate (n-C16:0) | cytosol | 3.1.1.5 | F986_RS15765 or F986_RS13730 or F986_RS16175 or F986_RS12765 or WP_004696940.1 | -
Lysophospholipase L1 (2-acylglycerophosphoethanolamine, n-C16:1) | 1-Acyl-sn-glycero-3-phosphoethanolamine (n-C16:1) + H2O → sn-Glycero-3-phosphoethanolamine + H+ + Hexadecenoate (n-C16:1) | cytosol | 3.1.1.5 | F986_RS16175 or F986_RS13730 or F986_RS15765 or WP_004696940.1 or F986_RS12765 | -
Lysophospholipase L1 (2-acylglycerophosphoethanolamine, n-C18:0) | 1-Acyl-sn-glycero-3-phosphoethanolamine (n-C18:0) + H2O → sn-Glycero-3-phosphoethanolamine + H+ + octadecanoate (n-C18:0) | cytosol | 3.1.1.5 | WP_004696940.1 or F986_RS12765 or F986_RS16175 or F986_RS15765 or F986_RS13730 | -
Lysophospholipase L1 (2-acylglycerophosphoethanolamine, n-C18:1) | 1-Acyl-sn-glycero-3-phosphoethanolamine (n-C18:1) + H2O → sn-Glycero-3-phosphoethanolamine + H+ + octadecenoate (n-C18:1) | cytosol | 3.1.1.5 | F986_RS16175 or F986_RS13730 or F986_RS15765 or WP_004696940.1 or F986_RS12765 | -
Lysophospholipase L1 (2-acylglycerophosphoglycerol, n-C12:0) | 1-Acyl-sn-glycero-3-phosphoglycerol (n-C12:0) + H2O → laurate + Glycerophosphoglycerol + H+ | cytosol | 3.1.1.5 | F986_RS12765 or WP_004696940.1 or F986_RS15765 or F986_RS13730 or F986_RS16175 | -
Glycerophosphodiester phosphodiesterase (Glycerophosphoglycerol) | Glycerophosphoglycerol + H2O → Glycerol 3-phosphate + Glycerol + H+ | cytosol | 3.1.4.46 | F986_RS12555 or F986_RS17450 | -
Lysophospholipase L1 (2-acylglycerophosphoglycerol, n-C14:0) | 1-Acyl-sn-glycero-3-phosphoglycerol (n-C14:0) + H2O → Glycerophosphoglycerol + H+ + tetradecanoate (n-C14:0) | cytosol | 3.1.1.5 | WP_004696940.1 or F986_RS12765 or F986_RS16175 or F986_RS15765 or F986_RS13730 | -
Lysophospholipase L1 (2-acylglycerophosphoglycerol, n-C14:1) | 1-Acyl-sn-glycero-3-phosphoglycerol (n-C14:1) + H2O → Glycerophosphoglycerol + H+ + tetradecenoate (n-C14:1) | cytosol | 3.1.1.5 | F986_RS15765 or F986_RS13730 or F986_RS16175 or F986_RS12765 or WP_004696940.1 | -
Lysophospholipase L1 (2-acylglycerophosphoglycerol, n-C16:0) | 1-Acyl-sn-glycero-3-phosphoglycerol (n-C16:0) + H2O → Glycerophosphoglycerol + H+ + Hexadecanoate (n-C16:0) | cytosol | 3.1.1.5 | F986_RS13730 or F986_RS15765 or F986_RS16175 or F986_RS12765 or WP_004696940.1 | -
Lysophospholipase L1 (2-acylglycerophosphoglycerol, n-C16:1) | 1-Acyl-sn-glycero-3-phosphoglycerol (n-C16:1) + H2O → Glycerophosphoglycerol + H+ + Hexadecenoate (n-C16:1) | cytosol | 3.1.1.5 | F986_RS16175 or F986_RS13730 or F986_RS15765 or WP_004696940.1 or F986_RS12765 | -
Lysophospholipase L1 (2-acylglycerophosphoglycerol, n-C18:0) | 1-Acyl-sn-glycero-3-phosphoglycerol (n-C18:0) + H2O → Glycerophosphoglycerol + H+ + octadecanoate (n-C18:0) | cytosol | 3.1.1.5 | F986_RS16175 or F986_RS13730 or F986_RS15765 or WP_004696940.1 or F986_RS12765 | -
Lysophospholipase L1 (2-acylglycerophosphoglycerol, n-C18:1) | 1-Acyl-sn-glycero-3-phosphoglycerol (n-C18:1) + H2O → Glycerophosphoglycerol + H+ + octadecenoate (n-C18:1) | cytosol | 3.1.1.5 | F986_RS12765 or WP_004696940.1 or F986_RS13730 or F986_RS15765 or F986_RS16175 | -
Lysophospholipase L2 (2-acylglycerophosphotidate, n-C12:0) | 2-dodecanoyl-sn-glycerol 3-phosphate + H2O → laurate + Glycerol 3-phosphate + 2 H+ | cytosol | 3.1.1.5 | F986_RS16175 or F986_RS15765 or F986_RS13730 or WP_004696940.1 or F986_RS12765 | -
Lysophospholipase L2 (2-acylglycerophosphotidate, n-C14:0) | 2-tetradecanoyl-sn-glycerol 3-phosphate + H2O → Glycerol 3-phosphate + 2 H+ + tetradecanoate (n-C14:0) | cytosol | 3.1.1.5 | F986_RS16175 or F986_RS15765 or F986_RS13730 or WP_004696940.1 or F986_RS12765 | -
Lysophospholipase L2 (2-acylglycerophosphotidate, n-C14:1) | 2-tetradec-7-enoyl-sn-glycerol 3-phosphate + H2O → Glycerol 3-phosphate + 2 H+ + tetradecenoate (n-C14:1) | cytosol | 3.1.1.5 | F986_RS16175 or F986_RS13730 or F986_RS15765 or WP_004696940.1 or F986_RS12765 | -
Lysophospholipase L2 (2-acylglycerophosphotidate, n-C16:0) | 2-hexadecanoyl-sn-glycerol 3-phosphate + H2O → Glycerol 3-phosphate + 2 H+ + Hexadecanoate (n-C16:0) | cytosol | 3.1.1.5 | F986_RS15765 or F986_RS13730 or F986_RS16175 or F986_RS12765 or WP_004696940.1 | -
Lysophospholipase L2 (2-acylglycerophosphotidate, n-C16:1) | 2-hexadec-9-enoyl-sn-glycerol 3-phosphate + H2O → Glycerol 3-phosphate + 2 H+ + Hexadecenoate (n-C16:1) | cytosol | 3.1.1.5 | F986_RS16175 or F986_RS15765 or F986_RS13730 or WP_004696940.1 or F986_RS12765 | -
Lysophospholipase L2 (2-acylglycerophosphotidate, n-C18:0) | 2-octadecanoyl-sn-glycerol 3-phosphate + H2O → Glycerol 3-phosphate + 2 H+ + octadecanoate (n-C18:0) | cytosol | 3.1.1.5 | WP_004696940.1 or F986_RS12765 or F986_RS16175 or F986_RS13730 or F986_RS15765 | -
Lysophospholipase L2 (2-acylglycerophosphotidate, n-C18:1) | 2-octadec-11-enoyl-sn-glycerol 3-phosphate + H2O → Glycerol 3-phosphate + 2 H+ + octadecenoate (n-C18:1) | cytosol | 3.1.1.5 | F986_RS13730 or F986_RS15765 or F986_RS16175 or F986_RS12765 or WP_004696940.1 | -
Lysophospholipase L2 (2-acylglycerophosphoethanolamine, n-C12:0) | 2-Acyl-sn-glycero-3-phosphoethanolamine (n-C12:0) + H2O → laurate + sn-Glycero-3-phosphoethanolamine + H+ | cytosol | 3.1.1.5 | F986_RS16175 or F986_RS13730 or F986_RS15765 or WP_004696940.1 or F986_RS12765 | -
Lysophospholipase L2 (2-acylglycerophosphoethanolamine, n-C14:0) | 2-Acyl-sn-glycero-3-phosphoethanolamine (n-C14:0) + H2O → sn-Glycero-3-phosphoethanolamine + H+ + tetradecanoate (n-C14:0) | cytosol | 3.1.1.5 | F986_RS16175 or F986_RS15765 or F986_RS13730 or WP_004696940.1 or F986_RS12765 | -
Lysophospholipase L2 (2-acylglycerophosphoethanolamine, n-C14:1) | 2-Acyl-sn-glycero-3-phosphoethanolamine (n-C14:1) + H2O → sn-Glycero-3-phosphoethanolamine + H+ + tetradecenoate (n-C14:1) | cytosol | 3.1.1.5 | F986_RS15765 or F986_RS13730 or F986_RS16175 or F986_RS12765 or WP_004696940.1 | -
Lysophospholipase L2 (2-acylglycerophosphoethanolamine, n-C16:0) | 2-Acyl-sn-glycero-3-phosphoethanolamine (n-C16:0) + H2O → sn-Glycero-3-phosphoethanolamine + H+ + Hexadecanoate (n-C16:0) | cytosol | 3.1.1.5 | F986_RS16175 or F986_RS13730 or F986_RS15765 or WP_004696940.1 or F986_RS12765 | -
Lysophospholipase L2 (2-acylglycerophosphoethanolamine, n-C16:1) | 2-Acyl-sn-glycero-3-phosphoethanolamine (n-C16:1) + H2O → sn-Glycero-3-phosphoethanolamine + H+ + Hexadecenoate (n-C16:1) | cytosol | 3.1.1.5 | F986_RS16175 or F986_RS15765 or F986_RS13730 or WP_004696940.1 or F986_RS12765 | -
Lysophospholipase L2 (2-acylglycerophosphoethanolamine, n-C18:0) | 2-Acyl-sn-glycero-3-phosphoethanolamine (n-C18:0) + H2O → sn-Glycero-3-phosphoethanolamine + H+ + octadecanoate (n-C18:0) | cytosol | 3.1.1.5 | F986_RS16175 or F986_RS13730 or F986_RS15765 or WP_004696940.1 or F986_RS12765 | -
Lysophospholipase L2 (2-acylglycerophosphoethanolamine, n-C18:1) | 2-Acyl-sn-glycero-3-phosphoethanolamine (n-C18:1) + H2O → sn-Glycero-3-phosphoethanolamine + H+ + octadecenoate (n-C18:1) | cytosol | 3.1.1.5 | F986_RS15765 or F986_RS13730 or F986_RS16175 or F986_RS12765 or WP_004696940.1 | -
Lysophospholipase L2 (2-acylglycerophosphoglycerol, n-C12:0) | 2-Acyl-sn-glycero-3-phosphoglycerol (n-C12:0) + H2O → laurate + Glycerophosphoglycerol + H+ | cytosol | 3.1.1.5 | F986_RS15765 or F986_RS13730 or F986_RS16175 or F986_RS12765 or WP_004696940.1 | -
Lysophospholipase L2 (2-acylglycerophosphoglycerol, n-C14:0) | 2-Acyl-sn-glycero-3-phosphoglycerol (n-C14:0) + H2O → Glycerophosphoglycerol + H+ + tetradecanoate (n-C14:0) | cytosol | 3.1.1.5 | WP_004696940.1 or F986_RS12765 or F986_RS16175 or F986_RS13730 or F986_RS15765 | -
Lysophospholipase L2 (2-acylglycerophosphoglycerol, n-C14:1) | 2-Acyl-sn-glycero-3-phosphoglycerol (n-C14:1) + H2O → Glycerophosphoglycerol + H+ + tetradecenoate (n-C14:1) | cytosol | 3.1.1.5 | F986_RS15765 or F986_RS13730 or F986_RS16175 or F986_RS12765 or WP_004696940.1 | -
Lysophospholipase L2 (2-acylglycerophosphoglycerol, n-C16:0) | 2-Acyl-sn-glycero-3-phosphoglycerol (n-C16:0) + H2O → Glycerophosphoglycerol + H+ + Hexadecanoate (n-C16:0) | cytosol | 3.1.1.5 | F986_RS12765 or WP_004696940.1 or F986_RS13730 or F986_RS15765 or F986_RS16175 | -
Lysophospholipase L2 (2-acylglycerophosphoglycerol, n-C16:1) | 2-Acyl-sn-glycero-3-phosphoglycerol (n-C16:1) + H2O → Glycerophosphoglycerol + H+ + Hexadecenoate (n-C16:1) | cytosol | 3.1.1.5 | F986_RS13730 or F986_RS15765 or F986_RS16175 or F986_RS12765 or WP_004696940.1 | -
Lysophospholipase L2 (2-acylglycerophosphoglycerol, n-C18:0) | 2-Acyl-sn-glycero-3-phosphoglycerol (n-C18:0) + H2O → Glycerophosphoglycerol + H+ + octadecanoate (n-C18:0) | cytosol | 3.1.1.5 | F986_RS16175 or F986_RS13730 or F986_RS15765 or WP_004696940.1 or F986_RS12765 | -
Lysophospholipase L2 (2-acylglycerophosphoglycerol, n-C18:1) | 2-Acyl-sn-glycero-3-phosphoglycerol (n-C18:1) + H2O → Glycerophosphoglycerol + H+ + octadecenoate (n-C18:1) | cytosol | 3.1.1.5 | F986_RS13730 or F986_RS15765 or F986_RS16175 or F986_RS12765 or WP_004696940.1 | -
CTP:N-methylethanolamine-phosphate cytidylyltransferase | N-methylethanolaminium phosphate(1-) + CTP + H+ ⇌ CDP-N-methylethanolamine + Diphosphate | cytosol | - | F986_RS15285 or WP_026056479.1 | -
Serine-phosphoethanolamine ethanolaminephosphohydrolase | H2O + Serine phosphoethanolamine ⇌ O-phosphonatoethanaminium(1-) + H+ + L-serine | cytosol | - | F986_RS05395 | -